De Novo Triacylglycerol Biosynthesis TG(a-21:0/18:0/8:0) (PW147913)

Organism: Mus musculus
Category: Metabolic
Propagated by homology from PW038984

Description
A triglyceride (TG, triacylglycerol, TAG, or triacylglyceride) is an ester derived from glycerol and three fatty acids. Triglycerides are the main constituents of body fat in humans and other animals, as well as vegetable fat. They are also present in the blood to enable the bidirectional transference of adipose fat and blood glucose from the liver, and are a major component of human skin oils. (Wikipedia) De novo biosynthesis of triglycerides is also known as the phosphatidic acid pathway, and it is mainly associated with the liver and adipose tissue. All membrane-localized enzymes are coloured dark green in the image. First, dihydroxyacetone phosphate (or glycerone phosphate) from glycolysis is used by the cytosolic enzyme glycerol-3-phosphate dehydrogenase [NAD(+)] to synthesize sn-glycerol 3-phosphate. Second, the mitochondrial outer membrane enzyme glycerol-3-phosphate acyltransferase esterifies an acyl-group to the sn-1 position of sn-glycerol 3-phosphate to form 1-acyl-sn-glycerol 3-phosphate (lysophosphatidic acid or LPA). The next three steps are localized to the endoplasmic reticulum membrane. The enzyme 1-acyl-sn-glycerol-3-phosphate acyltransferase converts LPA into phosphatidic acid (1,2-diacyl-sn-glycerol 3-phosphate) by esterifying an acyl-group to the sn-2 position of the glycerol backbone. Next, magnesium-dependent phosphatidate phosphatase catalyzes the conversion of phosphatidic acid into diacylglycerol. Last, the enzyme diacylglycerol O-acyltransferase synthesizes triacylglycerol from diacylglycerol and a fatty acyl-CoA.

Proteins
Glycerol-3-phosphate dehydrogenase [NAD(+)], cytoplasmic (Gpd1, P13707)

Metabolites
Anteisoheneicosanoyl-CoA; Coenzyme A; DG(a-21:0/18:0/0:0); Dihydroxyacetone phosphate; Glycerol 3-phosphate; Hydrogen Ion; LysoPA(a-21:0/0:0); NAD; NADH; Octanoyl-CoA; PA(a-21:0/18:0); Phosphate; Stearoyl-CoA; TG(a-21:0/18:0/8:0); Water

Reactions among these elements
1. Dihydroxyacetone phosphate + NADH => Glycerol 3-phosphate + NAD; catalysed by Glycerol-3-phosphate dehydrogenase [NAD(+)], cytoplasmic (Gpd1)
2. Anteisoheneicosanoyl-CoA + Glycerol 3-phosphate => Coenzyme A + LysoPA(a-21:0/0:0); catalysed by Glycerol-3-phosphate acyltransferase (Gpam)
3. LysoPA(a-21:0/0:0) + Stearoyl-CoA => Coenzyme A + PA(a-21:0/18:0); catalysed by 1-Acyl-sn-glycerol-3-phosphate acyltransferase (Agpat2)
4. PA(a-21:0/18:0) + Water => DG(a-21:0/18:0/0:0) + Phosphate; catalysed by Phosphatidate phosphatase (Lpin1)
5. DG(a-21:0/18:0/0:0) + Octanoyl-CoA => TG(a-21:0/18:0/8:0) + Coenzyme A; catalysed by Diacylglycerol O-acyltransferase